One subsystem of AGORA2 Mycobacterium abscessus M152, a genome-scale metabolic model of Mycobacterium abscessus M152, version 2.01: 9 reactions and 23 genes.
Reactions are grouped by the subsystem they have in other AGORA2 strains.

- 2 Acetyl-CoA <-> Acetoacetyl-CoA + CoA in the cytoplasm. Acetyl Coenzyme A C-Acetyltransferase (EC 2.3.1.9), encoded by Y1I_RS0116145 or Y1I_RS0103895 or Y1I_RS0101260 or Y1I_RS0120810 or Y1I_RS0119320 or Y1I_RS0100320 or Y1I_RS0109750 or Y1I_RS0123050 or Y1I_RS0115330 or Y1I_RS0116210 or Y1I_RS0115330 or Y1I_RS0123050 or Y1I_RS0109750 or Y1I_RS0100320 or Y1I_RS0102940 or Y1I_RS0119320 or Y1I_RS0120810 or Y1I_RS0108955.
- chorismate + L-glutamine -> anthranilate + L-glutamate + H+ + Pyruvate in the cytoplasm. anthranilate synthase (EC 4.1.3.27), encoded by 1176125.3.2357_2.peg or 1176125.3.3583_1.peg.
- anthranilate + 5-Phospho-alpha-D-ribose 1-diphosphate -> Diphosphate + N-(5-Phospho-D-ribosyl)anthranilate in the cytoplasm. anthranilate phosphoribosyltransferase (EC 2.4.2.18), encoded by 1176125.3.663_5.peg.
- N-(5-Phospho-D-ribosyl)anthranilate <-> 1-(2-Carboxyphenylamino)-1-deoxy-D-ribulose 5-phosphate in the cytoplasm. phosphoribosylanthranilate isomerase (EC 5.3.1.24), encoded by 1176125.3.3574_7.peg.
- 1-(2-Carboxyphenylamino)-1-deoxy-D-ribulose 5-phosphate + H+ -> C-(3-Indolyl)-glycerol 3-phosphate + CO2 + H2O in the cytoplasm. indole-3-glycerol-phosphate synthase (EC 4.1.1.48), encoded by 1176125.3.3585_9.peg.
- C-(3-Indolyl)-glycerol 3-phosphate + L-serine -> Glyceraldehyde 3-phosphate + H2O + L-tryptophan in the cytoplasm. tryptophan synthase (indoleglycerol phosphate) (EC 4.2.1.20), encoded by 1176125.3.3586_11.peg or 1176125.3.3587_10.peg.
- C-(3-Indolyl)-glycerol 3-phosphate <-> Glyceraldehyde 3-phosphate + Indole in the cytoplasm. (1S,2R)-1-C-(indol-3-yl)glycerol 3-phosphate (EC 4.2.1.20), encoded by Y1I_RS0118010 and Y1I_RS0118005.
- Indole + L-serine -> H2O + L-tryptophan in the cytoplasm. tryptophan synthase (indole) (EC 4.2.1.122, 4.2.1.20), encoded by Y1I_RS0118005 and Y1I_RS0118010.
- chorismate + Ammonium -> anthranilate + H2O + H+ + Pyruvate in the cytoplasm. anthranilate synthase 2 (EC 4.1.3.27), encoded by Y1I_RS0111810 and Y1I_RS0117990.

Subsystem: Tryptophan metabolism